De Novo Triacylglycerol Biosynthesis TG(22:0/i-21:0/i-22:0) (SMP0110061, PW111104)

Organism: Bos taurus
Category: Metabolic

Summary
A triglyceride (TG, triacylglycerol, TAG, or triacylglyceride) is an ester derived from glycerol and three fatty acids. Triglycerides are the main constituents of body fat in humans and other animals, as well as vegetable fat. They are also present in the blood to enable the bidirectional transference of adipose fat and blood glucose from the liver, and are a major component of human skin oils (Wikipedia). De novo biosynthesis of triglycerides is also known as the phosphatidic acid pathway, and it is mainly associated with the liver and adipose tissue. All membrane-localized enzymes are coloured dark green in the image. First, dihydroxyacetone phosphate (or glycerone phosphate) from glycolysis is used by the cytosolic enzyme glycerol-3-phosphate dehydrogenase [NAD(+)] to synthesize sn-glycerol 3-phosphate. Second, the mitochondrial outer membrane enzyme glycerol-3-phosphate acyltransferase esterifies an acyl-group to the sn-1 position of sn-glycerol 3-phosphate to form 1-acyl-sn-glycerol 3-phosphate (lysophosphatidic acid or LPA). The next three steps are localized to the endoplasmic reticulum membrane. The enzyme 1-acyl-sn-glycerol-3-phosphate acyltransferase converts LPA into phosphatidic acid (1,2-diacyl-sn-glycerol 3-phosphate) by esterifying an acyl-group to the sn-2 position of the glycerol backbone. Next, magnesium-dependent phosphatidate phosphatase catalyzes the conversion of phosphatidic acid into diacylglycerol. Last, the enzyme diacylglycerol O-acyltransferase synthesizes triacylglycerol from diacylglycerol and a fatty acyl-CoA.

Proteins
Glycerol-3-phosphate dehydrogenase [NAD(+)], cytoplasmic (GPD1, Q5EA88); Dihydroxyacetone phosphate acyltransferase (GNPAT, A4IF87); Lipin 1 (LPIN1, E1BPE8); Diacylglycerol O-acyltransferase 1 (DGAT1, Q8MK44); 1-acyl-sn-glycerol-3-phosphate acyltransferase alpha (AGPAT1, Q95JH2)

Metabolites
Coenzyme A; DG(22:0/i-21:0/0:0); Dihydroxyacetone phosphate; Docosanoyl-CoA; Glycerol 3-phosphate; Hydrogen Ion; Isodocosanoyl-CoA; Isoheneicosanoyl-CoA; LPA(22:0/0:0); NAD; NADH; PA(22:0/i-21:0); Phosphate; TG(22:0/i-21:0/i-22:0); Water

Reactions and transport
1. NADH + Dihydroxyacetone phosphate + Hydrogen Ion => NAD + Glycerol 3-phosphate; enzyme: Glycerol-3-phosphate dehydrogenase [NAD(+)], cytoplasmic (GPD1)
2. Docosanoyl-CoA + Glycerol 3-phosphate => Coenzyme A + LPA(22:0/0:0); enzyme: Dihydroxyacetone phosphate acyltransferase (GNPAT)
3. Transport: LPA(22:0/0:0) [Mitochondrial Outer Membrane] => LPA(22:0/0:0) [Endoplasmic Reticulum Membrane]
4. Isoheneicosanoyl-CoA + LPA(22:0/0:0) => Coenzyme A + PA(22:0/i-21:0); enzyme: 1-acyl-sn-glycerol-3-phosphate acyltransferase alpha (AGPAT1)
5. Water + PA(22:0/i-21:0) => DG(22:0/i-21:0/0:0) + Phosphate; enzyme: Lipin 1 (LPIN1)
6. DG(22:0/i-21:0/0:0) + Isodocosanoyl-CoA => Coenzyme A + TG(22:0/i-21:0/i-22:0); enzyme: Diacylglycerol O-acyltransferase 1 (DGAT1)

Linked pathways
Glycolysis via Dihydroxyacetone phosphate